Organism: Rattus norvegicus
Category: Metabolic

## Reactions and transport
1. NADH + Dihydroxyacetone phosphate + Hydrogen Ion => NAD + Glycerol 3-phosphate; catalyst: Glycerol-3-phosphate dehydrogenase [NAD(+)], cytoplasmic (Gpd1l)
2. Tetradecanoyl-CoA + Glycerol 3-phosphate => Coenzyme A + LPA(14:0/0:0); catalyst: Glycerol-3-phosphate acyltransferase 2, mitochondrial (Gpat2)
3. Transport: LPA(14:0/0:0) [Mitochondrial Outer Membrane] => LPA(14:0/0:0) [Endoplasmic Reticulum Membrane]
4. LPA(14:0/0:0) + Tetradecanoyl-CoA => Coenzyme A + PA(14:0/14:0); catalyst: 1-acylglycerol-3-phosphate O-acyltransferase 1
5. PA(14:0/14:0) + Water => DG(14:0/14:0/0:0) + Phosphate; catalyst: Lipin 2
6. DG(14:0/14:0/0:0) + cis-Vaccenoyl-CoA => Coenzyme A + TG(14:0/14:0/18:1(11Z)); catalyst: Diacylglycerol O-acyltransferase (Dgat1)

## Linked pathways
Glycolysis via Dihydroxyacetone phosphate

## Proteins
Glycerol-3-phosphate dehydrogenase [NAD(+)] (Gpd1l, D3ZAP9); Glycerol-3-phosphate acyltransferase 2, mitochondrial (Gpat2, D3ZI76); 1-acylglycerol-3-phosphate O-acyltransferase 1; Lipin 2; Diacylglycerol O-acyltransferase 1 (Dgat1, Q9ERM3)

## Metabolites
Coenzyme A; DG(14:0/14:0/0:0); Dihydroxyacetone phosphate; Glycerol 3-phosphate; Hydrogen Ion; LPA(14:0/0:0); NAD; NADH; PA(14:0/14:0); Phosphate; TG(14:0/14:0/18:1(11Z)); Tetradecanoyl-CoA; Water; cis-Vaccenoyl-CoA

## Description
A triglyceride (TG, triacylglycerol, TAG, or triacylglyceride) is an ester derived from glycerol and three fatty acids. Triglycerides are the main constituents of body fat in humans and other animals, as well as vegetable fat. They are also present in the blood to enable the bidirectional transference of adipose fat and blood glucose from the liver, and are a major component of human skin oils (Wikipedia). De novo biosynthesis of triglycerides is also known as the phosphatidic acid pathway, and it is mainly associated with the liver and adipose tissue. All membrane-localized enzymes are coloured dark green in the image. First, dihydroxyacetone phosphate (or glycerone phosphate) from glycolysis is used by the cytosolic enzyme glycerol-3-phosphate dehydrogenase [NAD(+)] to synthesize sn-glycerol 3-phosphate. Second, the mitochondrial outer membrane enzyme glycerol-3-phosphate acyltransferase esterifies an acyl-group to the sn-1 position of sn-glycerol 3-phosphate to form 1-acyl-sn-glycerol 3-phosphate (lysophosphatidic acid or LPA). The next three steps are localized to the endoplasmic reticulum membrane. The enzyme 1-acyl-sn-glycerol-3-phosphate acyltransferase converts LPA into phosphatidic acid (1,2-diacyl-sn-glycerol 3-phosphate) by esterifying an acyl-group to the sn-2 position of the glycerol backbone. Next, magnesium-dependent phosphatidate phosphatase catalyzes the conversion of phosphatidic acid into diacylglycerol. Last, the enzyme diacylglycerol O-acyltransferase synthesizes triacylglycerol from diacylglycerol and a fatty acyl-CoA.

Pathway: De Novo Triacylglycerol Biosynthesis TG(14:0/14:0/18:1(11Z)) (SMP0087921, PW088940)